AGORA2 Salmonella enterica enterica sv Typhimurium LT2: Glutathione metabolism
Organism: Salmonella enterica enterica sv Typhimurium LT2
8 reactions and 12 genes.

- L-3-Cyanoalanine + L-glutamate + H+ ⇌ gamma-Glutamyl-beta-cyanoalanine + H2O in the cytosol. (5-Glutamyl)-peptide:amino-acid 5-glutamyltransferase (EC 2.3.2.2), encoded by 99287.1.peg.3428.
- L-3-Cyanoalanine + L-glutamate + 2 H+ → gamma-Glutamyl-3-aminopropiononitrile + CO2 + H2O in the cytosol. (5-Glutamyl)-peptide:amino-acid 5-glutamyltransferase (EC 2.3.2.2), encoded by 99287.1.peg.3428.
- L-cysteinylglycine + H2O → L-cysteine + Glycine in the cytosol. Alanyl Aminopeptidase (Cys-Gly) (EC 3.4.11.1, 3.4.11.2, 3.4.11.23, 3.4.13.-, 3.4.13.18), encoded by 99287.1.peg.1024 or 99287.1.peg.213 or 99287.1.peg.2450 or 99287.1.peg.305 or 99287.1.peg.4305 or 99287.1.peg.4340 or 99287.1.peg.811 or 99287.1.peg.811.
- ATP + L-cysteine + L-glutamate → ADP + gamma-L-Glutamyl-L-cysteine + H+ + phosphate in the cytosol. Gamma-Glutamylcysteine Synthetase (EC 6.3.2.2), encoded by 99287.1.peg.2721.
- ATP + gamma-L-Glutamyl-L-cysteine + Glycine → ADP + Reduced glutathione + H+ + phosphate in the cytosol. Glutathione Synthetase (EC 6.3.2.3), encoded by 99287.1.peg.2987.
- 2 Reduced glutathione + Hydrogen peroxide → Oxidized glutathione + 2 H2O in the cytosol. Glutathione Peroxidase (EC 1.11.1.9), encoded by 99287.1.peg.1298.
- 2 Reduced glutathione + NADP+ ⇌ Oxidized glutathione + H+ + NADPH in the cytosol. glutathione disulfide reductase (EC 1.8.1.7), encoded by 99287.1.peg.3474.
- L-cysteinylglycine + L-glutamate → Reduced glutathione + H2O in the cytosol. Gamma-glutamyltransferase (EC 2.3.2.2), encoded by 99287.1.peg.3428.

Genes: 99287.1.peg.3428, 99287.1.peg.1024, 99287.1.peg.213, 99287.1.peg.2450, 99287.1.peg.305, 99287.1.peg.4305, 99287.1.peg.4340, 99287.1.peg.811, 99287.1.peg.2721, 99287.1.peg.1298, 99287.1.peg.3474, 99287.1.peg.2987